One subsystem of iCAC490 (Fxe/biomodels), a genome-scale metabolic model of Clostridium acetobutylicum ATCC 824: 8 reactions and 3 genes.

reaction | equation | compartment | EC | gene rule | PMID
ATP:thiamine diphosphotransferase | ATP + Thiamine <=> AMP + Thiamin diphosphate + 0.87 H+ | cytoplasm | 2.7.6.2 | Unassigned | -
ATP:thiamin-phosphate phosphotransferase | ATP + 0.39 H+ + Thiamin monophosphate <=> ADP + Thiamin diphosphate | cytoplasm | 2.7.4.16 | Unassigned | -
ATP:4-amino-5-hydroxymethyl-2-methylpyrimidine 5-phosphotransferase | ATP + 4-Amino-5-hydroxymethyl-2-methylpyrimidine <=> ADP + 0.7 H+ + 4-Amino-2-methyl-5-phosphomethylpyrimidine | cytoplasm | 2.7.1.49 | CAC3095 | -
ATP:4-amino-2-methyl-5-phosphomethylpyrimidine phosphotransferase | ATP + 0.31 H+ + 4-Amino-2-methyl-5-phosphomethylpyrimidine <=> ADP + 2-Methyl-4-amino-5-hydroxymethylpyrimidine diphosphate | cytoplasm | 2.7.4.7 | CAC3095 | -
2-methyl-4-amino-5-hydroxymethylpyrimidine-diphosphate:4-methyl-5- | 0.62 H+ + 4-Methyl-5-(2-phosphoethyl)-thiazole + 2-Methyl-4-amino-5-hydroxymethylpyrimidine diphosphate <=> Diphosphate + Thiamin monophosphate | cytoplasm | 2.5.1.3 | CAC0495|CAC2920 | -
NaN | 4-Amino-5-hydroxymethyl-2-methylpyrimidine => 1.98 H+ + Aminoimidazole ribotide | cytoplasm | - | Unassigned | -
malonyl-CoA:N-methylanthraniloyl-CoA malonyltransferase (cyclizing) | Pyruvate + 1.03 H+ + D-Glyceraldehyde 3-phosphate => CO2 + 1-Deoxy-D-xylulose 5-phosphate | cytoplasm | - | Unassigned | -
acyl-CoA:malonyl-CoA C-acyltransferase (decarboxylating, oxoacyl- | Glycine + 1.09 H+ + L-Cysteine + 1-Deoxy-D-xylulose 5-phosphate <=> 3 H2O + CO2 + L-Alanine + 4-Methyl-5-(2-phosphoethyl)-thiazole | cytoplasm | - | Unassigned | -

Genes: Unassigned, CAC0495|CAC2920, CAC3095

Subsystem: Thiamine metabolism